One subsystem of ecModel_batch (SysBioChalmers/EnzymeConstrained_humanModels), a genome-scale metabolic model of Homo sapiens: 1094 reactions and 11 genes (part 2 of 7).

reaction | equation | compartment | EC | gene rule | PMID
(reversible) (No8) | 0.0095785 prot_Q9ULC5 [extracellular] + pmet_HMR_2949_REV [endoplasmic reticulum] => AMP [endoplasmic reticulum] + palmitoyl-CoA [endoplasmic reticulum] + PPi [endoplasmic reticulum] | several | - | ACSL5 | -
(reversible) (No9) | 0.0095785 prot_A0A087WXM9 [extracellular] + pmet_HMR_2949_REV [endoplasmic reticulum] => AMP [endoplasmic reticulum] + palmitoyl-CoA [endoplasmic reticulum] + PPi [endoplasmic reticulum] | several | - | MEIKIN | -
(No2) | 0.00023148 prot_Q96GR2 [extracellular] + pmet_HMR_2949 [endoplasmic reticulum] => ATP [endoplasmic reticulum] + CoA [endoplasmic reticulum] + palmitate [endoplasmic reticulum] | several | - | ACSBG1 | -
(No3) | 0.00023148 prot_O95573 [extracellular] + pmet_HMR_2949 [endoplasmic reticulum] => ATP [endoplasmic reticulum] + CoA [endoplasmic reticulum] + palmitate [endoplasmic reticulum] | several | - | ACSL3 | -
(No4) | 0.00023148 prot_Q5FVE4 [extracellular] + pmet_HMR_2949 [endoplasmic reticulum] => ATP [endoplasmic reticulum] + CoA [endoplasmic reticulum] + palmitate [endoplasmic reticulum] | several | - | ACSBG2 | -
(No5) | 0.00023148 prot_O14975 [extracellular] + pmet_HMR_2949 [endoplasmic reticulum] => ATP [endoplasmic reticulum] + CoA [endoplasmic reticulum] + palmitate [endoplasmic reticulum] | several | - | SLC27A2 | -
(No6) | 0.00023148 prot_P33121 [extracellular] + pmet_HMR_2949 [endoplasmic reticulum] => ATP [endoplasmic reticulum] + CoA [endoplasmic reticulum] + palmitate [endoplasmic reticulum] | several | - | ACSL1 | -
(No7) | 0.00023148 prot_Q9UKU0 [extracellular] + pmet_HMR_2949 [endoplasmic reticulum] => ATP [endoplasmic reticulum] + CoA [endoplasmic reticulum] + palmitate [endoplasmic reticulum] | several | - | ACSL6 | -
(No8) | 0.00023148 prot_Q9ULC5 [extracellular] + pmet_HMR_2949 [endoplasmic reticulum] => ATP [endoplasmic reticulum] + CoA [endoplasmic reticulum] + palmitate [endoplasmic reticulum] | several | - | ACSL5 | -
(No9) | 0.00023148 prot_A0A087WXM9 [extracellular] + pmet_HMR_2949 [endoplasmic reticulum] => ATP [endoplasmic reticulum] + CoA [endoplasmic reticulum] + palmitate [endoplasmic reticulum] | several | - | MEIKIN | -
(arm) | 7-hexadecenoyl-CoA + AMP + PPi => pmet_HMR_2951 | endoplasmic reticulum | - | ACSL4 or ACSBG1 or ACSL3 or ACSBG2 or SLC27A2 or ACSL1 or ACSL6 or ACSL5 or MEIKIN | -
(No1) | 0.00023148 prot_O60488 [extracellular] + pmet_HMR_2951 [endoplasmic reticulum] => 7-palmitoleic acid [endoplasmic reticulum] + ATP [endoplasmic reticulum] + CoA [endoplasmic reticulum] | several | - | ACSL4 | -
(reversible) (arm) | 7-palmitoleic acid + ATP + CoA => pmet_HMR_2951_REV | endoplasmic reticulum | - | ACSL4 or ACSBG1 or ACSL3 or ACSBG2 or SLC27A2 or ACSL1 or ACSL6 or ACSL5 or MEIKIN | -
(reversible) (No1) | 0.0095785 prot_O60488 [extracellular] + pmet_HMR_2951_REV [endoplasmic reticulum] => 7-hexadecenoyl-CoA [endoplasmic reticulum] + AMP [endoplasmic reticulum] + PPi [endoplasmic reticulum] | several | - | ACSL4 | -
(reversible) (No2) | 0.0095785 prot_Q96GR2 [extracellular] + pmet_HMR_2951_REV [endoplasmic reticulum] => 7-hexadecenoyl-CoA [endoplasmic reticulum] + AMP [endoplasmic reticulum] + PPi [endoplasmic reticulum] | several | - | ACSBG1 | -
(reversible) (No3) | 0.0095785 prot_O95573 [extracellular] + pmet_HMR_2951_REV [endoplasmic reticulum] => 7-hexadecenoyl-CoA [endoplasmic reticulum] + AMP [endoplasmic reticulum] + PPi [endoplasmic reticulum] | several | - | ACSL3 | -
(reversible) (No4) | 0.0095785 prot_Q5FVE4 [extracellular] + pmet_HMR_2951_REV [endoplasmic reticulum] => 7-hexadecenoyl-CoA [endoplasmic reticulum] + AMP [endoplasmic reticulum] + PPi [endoplasmic reticulum] | several | - | ACSBG2 | -
(reversible) (No5) | 0.0095785 prot_O14975 [extracellular] + pmet_HMR_2951_REV [endoplasmic reticulum] => 7-hexadecenoyl-CoA [endoplasmic reticulum] + AMP [endoplasmic reticulum] + PPi [endoplasmic reticulum] | several | - | SLC27A2 | -
(reversible) (No6) | 0.0095785 prot_P33121 [extracellular] + pmet_HMR_2951_REV [endoplasmic reticulum] => 7-hexadecenoyl-CoA [endoplasmic reticulum] + AMP [endoplasmic reticulum] + PPi [endoplasmic reticulum] | several | - | ACSL1 | -
(reversible) (No7) | 0.0095785 prot_Q9UKU0 [extracellular] + pmet_HMR_2951_REV [endoplasmic reticulum] => 7-hexadecenoyl-CoA [endoplasmic reticulum] + AMP [endoplasmic reticulum] + PPi [endoplasmic reticulum] | several | - | ACSL6 | -
(reversible) (No8) | 0.0095785 prot_Q9ULC5 [extracellular] + pmet_HMR_2951_REV [endoplasmic reticulum] => 7-hexadecenoyl-CoA [endoplasmic reticulum] + AMP [endoplasmic reticulum] + PPi [endoplasmic reticulum] | several | - | ACSL5 | -
(reversible) (No9) | 0.0095785 prot_A0A087WXM9 [extracellular] + pmet_HMR_2951_REV [endoplasmic reticulum] => 7-hexadecenoyl-CoA [endoplasmic reticulum] + AMP [endoplasmic reticulum] + PPi [endoplasmic reticulum] | several | - | MEIKIN | -
(No2) | 0.00023148 prot_Q96GR2 [extracellular] + pmet_HMR_2951 [endoplasmic reticulum] => 7-palmitoleic acid [endoplasmic reticulum] + ATP [endoplasmic reticulum] + CoA [endoplasmic reticulum] | several | - | ACSBG1 | -
(No3) | 0.00023148 prot_O95573 [extracellular] + pmet_HMR_2951 [endoplasmic reticulum] => 7-palmitoleic acid [endoplasmic reticulum] + ATP [endoplasmic reticulum] + CoA [endoplasmic reticulum] | several | - | ACSL3 | -
(No4) | 0.00023148 prot_Q5FVE4 [extracellular] + pmet_HMR_2951 [endoplasmic reticulum] => 7-palmitoleic acid [endoplasmic reticulum] + ATP [endoplasmic reticulum] + CoA [endoplasmic reticulum] | several | - | ACSBG2 | -
(No5) | 0.00023148 prot_O14975 [extracellular] + pmet_HMR_2951 [endoplasmic reticulum] => 7-palmitoleic acid [endoplasmic reticulum] + ATP [endoplasmic reticulum] + CoA [endoplasmic reticulum] | several | - | SLC27A2 | -
(No6) | 0.00023148 prot_P33121 [extracellular] + pmet_HMR_2951 [endoplasmic reticulum] => 7-palmitoleic acid [endoplasmic reticulum] + ATP [endoplasmic reticulum] + CoA [endoplasmic reticulum] | several | - | ACSL1 | -
(No7) | 0.00023148 prot_Q9UKU0 [extracellular] + pmet_HMR_2951 [endoplasmic reticulum] => 7-palmitoleic acid [endoplasmic reticulum] + ATP [endoplasmic reticulum] + CoA [endoplasmic reticulum] | several | - | ACSL6 | -
(No8) | 0.00023148 prot_Q9ULC5 [extracellular] + pmet_HMR_2951 [endoplasmic reticulum] => 7-palmitoleic acid [endoplasmic reticulum] + ATP [endoplasmic reticulum] + CoA [endoplasmic reticulum] | several | - | ACSL5 | -
(No9) | 0.00023148 prot_A0A087WXM9 [extracellular] + pmet_HMR_2951 [endoplasmic reticulum] => 7-palmitoleic acid [endoplasmic reticulum] + ATP [endoplasmic reticulum] + CoA [endoplasmic reticulum] | several | - | MEIKIN | -
(arm) | AMP + palmitoleoyl-CoA + PPi => pmet_HMR_2952 | endoplasmic reticulum | - | ACSL4 or ACSBG1 or ACSL3 or ACSBG2 or SLC27A2 or ACSL1 or ACSL6 or ACSL5 or MEIKIN | -
(No1) | 0.00023148 prot_O60488 [extracellular] + pmet_HMR_2952 [endoplasmic reticulum] => ATP [endoplasmic reticulum] + CoA [endoplasmic reticulum] + palmitolate [endoplasmic reticulum] | several | - | ACSL4 | -
(reversible) (arm) | ATP + CoA + palmitolate => pmet_HMR_2952_REV | endoplasmic reticulum | - | ACSL4 or ACSBG1 or ACSL3 or ACSBG2 or SLC27A2 or ACSL1 or ACSL6 or ACSL5 or MEIKIN | -
(reversible) (No1) | 0.0095785 prot_O60488 [extracellular] + pmet_HMR_2952_REV [endoplasmic reticulum] => AMP [endoplasmic reticulum] + palmitoleoyl-CoA [endoplasmic reticulum] + PPi [endoplasmic reticulum] | several | - | ACSL4 | -
(reversible) (No2) | 0.0095785 prot_Q96GR2 [extracellular] + pmet_HMR_2952_REV [endoplasmic reticulum] => AMP [endoplasmic reticulum] + palmitoleoyl-CoA [endoplasmic reticulum] + PPi [endoplasmic reticulum] | several | - | ACSBG1 | -
(reversible) (No3) | 0.0095785 prot_O95573 [extracellular] + pmet_HMR_2952_REV [endoplasmic reticulum] => AMP [endoplasmic reticulum] + palmitoleoyl-CoA [endoplasmic reticulum] + PPi [endoplasmic reticulum] | several | - | ACSL3 | -
(reversible) (No4) | 0.0095785 prot_Q5FVE4 [extracellular] + pmet_HMR_2952_REV [endoplasmic reticulum] => AMP [endoplasmic reticulum] + palmitoleoyl-CoA [endoplasmic reticulum] + PPi [endoplasmic reticulum] | several | - | ACSBG2 | -
(reversible) (No5) | 0.0095785 prot_O14975 [extracellular] + pmet_HMR_2952_REV [endoplasmic reticulum] => AMP [endoplasmic reticulum] + palmitoleoyl-CoA [endoplasmic reticulum] + PPi [endoplasmic reticulum] | several | - | SLC27A2 | -
(reversible) (No6) | 0.0095785 prot_P33121 [extracellular] + pmet_HMR_2952_REV [endoplasmic reticulum] => AMP [endoplasmic reticulum] + palmitoleoyl-CoA [endoplasmic reticulum] + PPi [endoplasmic reticulum] | several | - | ACSL1 | -
(reversible) (No7) | 0.0095785 prot_Q9UKU0 [extracellular] + pmet_HMR_2952_REV [endoplasmic reticulum] => AMP [endoplasmic reticulum] + palmitoleoyl-CoA [endoplasmic reticulum] + PPi [endoplasmic reticulum] | several | - | ACSL6 | -
(reversible) (No8) | 0.0095785 prot_Q9ULC5 [extracellular] + pmet_HMR_2952_REV [endoplasmic reticulum] => AMP [endoplasmic reticulum] + palmitoleoyl-CoA [endoplasmic reticulum] + PPi [endoplasmic reticulum] | several | - | ACSL5 | -
(reversible) (No9) | 0.0095785 prot_A0A087WXM9 [extracellular] + pmet_HMR_2952_REV [endoplasmic reticulum] => AMP [endoplasmic reticulum] + palmitoleoyl-CoA [endoplasmic reticulum] + PPi [endoplasmic reticulum] | several | - | MEIKIN | -
(No2) | 0.00023148 prot_Q96GR2 [extracellular] + pmet_HMR_2952 [endoplasmic reticulum] => ATP [endoplasmic reticulum] + CoA [endoplasmic reticulum] + palmitolate [endoplasmic reticulum] | several | - | ACSBG1 | -
(No3) | 0.00023148 prot_O95573 [extracellular] + pmet_HMR_2952 [endoplasmic reticulum] => ATP [endoplasmic reticulum] + CoA [endoplasmic reticulum] + palmitolate [endoplasmic reticulum] | several | - | ACSL3 | -
(No4) | 0.00023148 prot_Q5FVE4 [extracellular] + pmet_HMR_2952 [endoplasmic reticulum] => ATP [endoplasmic reticulum] + CoA [endoplasmic reticulum] + palmitolate [endoplasmic reticulum] | several | - | ACSBG2 | -
(No5) | 0.00023148 prot_O14975 [extracellular] + pmet_HMR_2952 [endoplasmic reticulum] => ATP [endoplasmic reticulum] + CoA [endoplasmic reticulum] + palmitolate [endoplasmic reticulum] | several | - | SLC27A2 | -
(No6) | 0.00023148 prot_P33121 [extracellular] + pmet_HMR_2952 [endoplasmic reticulum] => ATP [endoplasmic reticulum] + CoA [endoplasmic reticulum] + palmitolate [endoplasmic reticulum] | several | - | ACSL1 | -
(No7) | 0.00023148 prot_Q9UKU0 [extracellular] + pmet_HMR_2952 [endoplasmic reticulum] => ATP [endoplasmic reticulum] + CoA [endoplasmic reticulum] + palmitolate [endoplasmic reticulum] | several | - | ACSL6 | -
(No8) | 0.00023148 prot_Q9ULC5 [extracellular] + pmet_HMR_2952 [endoplasmic reticulum] => ATP [endoplasmic reticulum] + CoA [endoplasmic reticulum] + palmitolate [endoplasmic reticulum] | several | - | ACSL5 | -
(No9) | 0.00023148 prot_A0A087WXM9 [extracellular] + pmet_HMR_2952 [endoplasmic reticulum] => ATP [endoplasmic reticulum] + CoA [endoplasmic reticulum] + palmitolate [endoplasmic reticulum] | several | - | MEIKIN | -
(arm) | AMP + heptadecanoyl-CoA + PPi => pmet_HMR_2954 | endoplasmic reticulum | - | ACSL4 or ACSBG1 or ACSL3 or ACSBG2 or SLC27A2 or ACSL1 or ACSL6 or ACSL5 or MEIKIN | -
(No1) | 0.00023148 prot_O60488 [extracellular] + pmet_HMR_2954 [endoplasmic reticulum] => ATP [endoplasmic reticulum] + CoA [endoplasmic reticulum] + margaric acid [endoplasmic reticulum] | several | - | ACSL4 | -
(reversible) (arm) | ATP + CoA + margaric acid => pmet_HMR_2954_REV | endoplasmic reticulum | - | ACSL4 or ACSBG1 or ACSL3 or ACSBG2 or SLC27A2 or ACSL1 or ACSL6 or ACSL5 or MEIKIN | -
(reversible) (No1) | 0.0095785 prot_O60488 [extracellular] + pmet_HMR_2954_REV [endoplasmic reticulum] => AMP [endoplasmic reticulum] + heptadecanoyl-CoA [endoplasmic reticulum] + PPi [endoplasmic reticulum] | several | - | ACSL4 | -
(reversible) (No2) | 0.0095785 prot_Q96GR2 [extracellular] + pmet_HMR_2954_REV [endoplasmic reticulum] => AMP [endoplasmic reticulum] + heptadecanoyl-CoA [endoplasmic reticulum] + PPi [endoplasmic reticulum] | several | - | ACSBG1 | -
(reversible) (No3) | 0.0095785 prot_O95573 [extracellular] + pmet_HMR_2954_REV [endoplasmic reticulum] => AMP [endoplasmic reticulum] + heptadecanoyl-CoA [endoplasmic reticulum] + PPi [endoplasmic reticulum] | several | - | ACSL3 | -
(reversible) (No4) | 0.0095785 prot_Q5FVE4 [extracellular] + pmet_HMR_2954_REV [endoplasmic reticulum] => AMP [endoplasmic reticulum] + heptadecanoyl-CoA [endoplasmic reticulum] + PPi [endoplasmic reticulum] | several | - | ACSBG2 | -
(reversible) (No5) | 0.0095785 prot_O14975 [extracellular] + pmet_HMR_2954_REV [endoplasmic reticulum] => AMP [endoplasmic reticulum] + heptadecanoyl-CoA [endoplasmic reticulum] + PPi [endoplasmic reticulum] | several | - | SLC27A2 | -
(reversible) (No6) | 0.0095785 prot_P33121 [extracellular] + pmet_HMR_2954_REV [endoplasmic reticulum] => AMP [endoplasmic reticulum] + heptadecanoyl-CoA [endoplasmic reticulum] + PPi [endoplasmic reticulum] | several | - | ACSL1 | -
(reversible) (No7) | 0.0095785 prot_Q9UKU0 [extracellular] + pmet_HMR_2954_REV [endoplasmic reticulum] => AMP [endoplasmic reticulum] + heptadecanoyl-CoA [endoplasmic reticulum] + PPi [endoplasmic reticulum] | several | - | ACSL6 | -
(reversible) (No8) | 0.0095785 prot_Q9ULC5 [extracellular] + pmet_HMR_2954_REV [endoplasmic reticulum] => AMP [endoplasmic reticulum] + heptadecanoyl-CoA [endoplasmic reticulum] + PPi [endoplasmic reticulum] | several | - | ACSL5 | -
(reversible) (No9) | 0.0095785 prot_A0A087WXM9 [extracellular] + pmet_HMR_2954_REV [endoplasmic reticulum] => AMP [endoplasmic reticulum] + heptadecanoyl-CoA [endoplasmic reticulum] + PPi [endoplasmic reticulum] | several | - | MEIKIN | -
(No2) | 0.00023148 prot_Q96GR2 [extracellular] + pmet_HMR_2954 [endoplasmic reticulum] => ATP [endoplasmic reticulum] + CoA [endoplasmic reticulum] + margaric acid [endoplasmic reticulum] | several | - | ACSBG1 | -
(No3) | 0.00023148 prot_O95573 [extracellular] + pmet_HMR_2954 [endoplasmic reticulum] => ATP [endoplasmic reticulum] + CoA [endoplasmic reticulum] + margaric acid [endoplasmic reticulum] | several | - | ACSL3 | -
(No4) | 0.00023148 prot_Q5FVE4 [extracellular] + pmet_HMR_2954 [endoplasmic reticulum] => ATP [endoplasmic reticulum] + CoA [endoplasmic reticulum] + margaric acid [endoplasmic reticulum] | several | - | ACSBG2 | -
(No5) | 0.00023148 prot_O14975 [extracellular] + pmet_HMR_2954 [endoplasmic reticulum] => ATP [endoplasmic reticulum] + CoA [endoplasmic reticulum] + margaric acid [endoplasmic reticulum] | several | - | SLC27A2 | -
(No6) | 0.00023148 prot_P33121 [extracellular] + pmet_HMR_2954 [endoplasmic reticulum] => ATP [endoplasmic reticulum] + CoA [endoplasmic reticulum] + margaric acid [endoplasmic reticulum] | several | - | ACSL1 | -
(No7) | 0.00023148 prot_Q9UKU0 [extracellular] + pmet_HMR_2954 [endoplasmic reticulum] => ATP [endoplasmic reticulum] + CoA [endoplasmic reticulum] + margaric acid [endoplasmic reticulum] | several | - | ACSL6 | -
(No8) | 0.00023148 prot_Q9ULC5 [extracellular] + pmet_HMR_2954 [endoplasmic reticulum] => ATP [endoplasmic reticulum] + CoA [endoplasmic reticulum] + margaric acid [endoplasmic reticulum] | several | - | ACSL5 | -
(No9) | 0.00023148 prot_A0A087WXM9 [extracellular] + pmet_HMR_2954 [endoplasmic reticulum] => ATP [endoplasmic reticulum] + CoA [endoplasmic reticulum] + margaric acid [endoplasmic reticulum] | several | - | MEIKIN | -
(arm) | (10Z)-heptadecenoic acid + ATP + CoA => pmet_HMR_2955 | endoplasmic reticulum | - | ACSL4 or ACSBG1 or ACSL3 or ACSBG2 or SLC27A2 or ACSL1 or ACSL6 or ACSL5 or MEIKIN | -
(No1) | 0.0095785 prot_O60488 [extracellular] + pmet_HMR_2955 [endoplasmic reticulum] => (10Z)-heptadecenoyl-CoA [endoplasmic reticulum] + AMP [endoplasmic reticulum] + PPi [endoplasmic reticulum] | several | - | ACSL4 | -
(reversible) (arm) | (10Z)-heptadecenoyl-CoA + AMP + PPi => pmet_HMR_2955_REV | endoplasmic reticulum | - | ACSL4 or ACSBG1 or ACSL3 or ACSBG2 or SLC27A2 or ACSL1 or ACSL6 or ACSL5 or MEIKIN | -
(reversible) (No1) | 0.00023148 prot_O60488 [extracellular] + pmet_HMR_2955_REV [endoplasmic reticulum] => (10Z)-heptadecenoic acid [endoplasmic reticulum] + ATP [endoplasmic reticulum] + CoA [endoplasmic reticulum] | several | - | ACSL4 | -
(reversible) (No2) | 0.00023148 prot_Q96GR2 [extracellular] + pmet_HMR_2955_REV [endoplasmic reticulum] => (10Z)-heptadecenoic acid [endoplasmic reticulum] + ATP [endoplasmic reticulum] + CoA [endoplasmic reticulum] | several | - | ACSBG1 | -
(reversible) (No3) | 0.00023148 prot_O95573 [extracellular] + pmet_HMR_2955_REV [endoplasmic reticulum] => (10Z)-heptadecenoic acid [endoplasmic reticulum] + ATP [endoplasmic reticulum] + CoA [endoplasmic reticulum] | several | - | ACSL3 | -
(reversible) (No4) | 0.00023148 prot_Q5FVE4 [extracellular] + pmet_HMR_2955_REV [endoplasmic reticulum] => (10Z)-heptadecenoic acid [endoplasmic reticulum] + ATP [endoplasmic reticulum] + CoA [endoplasmic reticulum] | several | - | ACSBG2 | -
(reversible) (No5) | 0.00023148 prot_O14975 [extracellular] + pmet_HMR_2955_REV [endoplasmic reticulum] => (10Z)-heptadecenoic acid [endoplasmic reticulum] + ATP [endoplasmic reticulum] + CoA [endoplasmic reticulum] | several | - | SLC27A2 | -
(reversible) (No6) | 0.00023148 prot_P33121 [extracellular] + pmet_HMR_2955_REV [endoplasmic reticulum] => (10Z)-heptadecenoic acid [endoplasmic reticulum] + ATP [endoplasmic reticulum] + CoA [endoplasmic reticulum] | several | - | ACSL1 | -
(reversible) (No7) | 0.00023148 prot_Q9UKU0 [extracellular] + pmet_HMR_2955_REV [endoplasmic reticulum] => (10Z)-heptadecenoic acid [endoplasmic reticulum] + ATP [endoplasmic reticulum] + CoA [endoplasmic reticulum] | several | - | ACSL6 | -
(reversible) (No8) | 0.00023148 prot_Q9ULC5 [extracellular] + pmet_HMR_2955_REV [endoplasmic reticulum] => (10Z)-heptadecenoic acid [endoplasmic reticulum] + ATP [endoplasmic reticulum] + CoA [endoplasmic reticulum] | several | - | ACSL5 | -
(reversible) (No9) | 0.00023148 prot_A0A087WXM9 [extracellular] + pmet_HMR_2955_REV [endoplasmic reticulum] => (10Z)-heptadecenoic acid [endoplasmic reticulum] + ATP [endoplasmic reticulum] + CoA [endoplasmic reticulum] | several | - | MEIKIN | -
(No2) | 0.0095785 prot_Q96GR2 [extracellular] + pmet_HMR_2955 [endoplasmic reticulum] => (10Z)-heptadecenoyl-CoA [endoplasmic reticulum] + AMP [endoplasmic reticulum] + PPi [endoplasmic reticulum] | several | - | ACSBG1 | -
(No3) | 0.0095785 prot_O95573 [extracellular] + pmet_HMR_2955 [endoplasmic reticulum] => (10Z)-heptadecenoyl-CoA [endoplasmic reticulum] + AMP [endoplasmic reticulum] + PPi [endoplasmic reticulum] | several | - | ACSL3 | -
(No4) | 0.0095785 prot_Q5FVE4 [extracellular] + pmet_HMR_2955 [endoplasmic reticulum] => (10Z)-heptadecenoyl-CoA [endoplasmic reticulum] + AMP [endoplasmic reticulum] + PPi [endoplasmic reticulum] | several | - | ACSBG2 | -
(No5) | 0.0095785 prot_O14975 [extracellular] + pmet_HMR_2955 [endoplasmic reticulum] => (10Z)-heptadecenoyl-CoA [endoplasmic reticulum] + AMP [endoplasmic reticulum] + PPi [endoplasmic reticulum] | several | - | SLC27A2 | -
(No6) | 0.0095785 prot_P33121 [extracellular] + pmet_HMR_2955 [endoplasmic reticulum] => (10Z)-heptadecenoyl-CoA [endoplasmic reticulum] + AMP [endoplasmic reticulum] + PPi [endoplasmic reticulum] | several | - | ACSL1 | -
(No7) | 0.0095785 prot_Q9UKU0 [extracellular] + pmet_HMR_2955 [endoplasmic reticulum] => (10Z)-heptadecenoyl-CoA [endoplasmic reticulum] + AMP [endoplasmic reticulum] + PPi [endoplasmic reticulum] | several | - | ACSL6 | -
(No8) | 0.0095785 prot_Q9ULC5 [extracellular] + pmet_HMR_2955 [endoplasmic reticulum] => (10Z)-heptadecenoyl-CoA [endoplasmic reticulum] + AMP [endoplasmic reticulum] + PPi [endoplasmic reticulum] | several | - | ACSL5 | -
(No9) | 0.0095785 prot_A0A087WXM9 [extracellular] + pmet_HMR_2955 [endoplasmic reticulum] => (10Z)-heptadecenoyl-CoA [endoplasmic reticulum] + AMP [endoplasmic reticulum] + PPi [endoplasmic reticulum] | several | - | MEIKIN | -
(arm) | 9-heptadecenoyl-CoA + AMP + PPi => pmet_HMR_2956 | endoplasmic reticulum | - | ACSL4 or ACSBG1 or ACSL3 or ACSBG2 or SLC27A2 or ACSL1 or ACSL6 or ACSL5 or MEIKIN | -
(No1) | 0.00023148 prot_O60488 [extracellular] + pmet_HMR_2956 [endoplasmic reticulum] => 9-heptadecylenic acid [endoplasmic reticulum] + ATP [endoplasmic reticulum] + CoA [endoplasmic reticulum] | several | - | ACSL4 | -
(reversible) (arm) | 9-heptadecylenic acid + ATP + CoA => pmet_HMR_2956_REV | endoplasmic reticulum | - | ACSL4 or ACSBG1 or ACSL3 or ACSBG2 or SLC27A2 or ACSL1 or ACSL6 or ACSL5 or MEIKIN | -
(reversible) (No1) | 0.0095785 prot_O60488 [extracellular] + pmet_HMR_2956_REV [endoplasmic reticulum] => 9-heptadecenoyl-CoA [endoplasmic reticulum] + AMP [endoplasmic reticulum] + PPi [endoplasmic reticulum] | several | - | ACSL4 | -
(reversible) (No2) | 0.0095785 prot_Q96GR2 [extracellular] + pmet_HMR_2956_REV [endoplasmic reticulum] => 9-heptadecenoyl-CoA [endoplasmic reticulum] + AMP [endoplasmic reticulum] + PPi [endoplasmic reticulum] | several | - | ACSBG1 | -
(reversible) (No3) | 0.0095785 prot_O95573 [extracellular] + pmet_HMR_2956_REV [endoplasmic reticulum] => 9-heptadecenoyl-CoA [endoplasmic reticulum] + AMP [endoplasmic reticulum] + PPi [endoplasmic reticulum] | several | - | ACSL3 | -
(reversible) (No4) | 0.0095785 prot_Q5FVE4 [extracellular] + pmet_HMR_2956_REV [endoplasmic reticulum] => 9-heptadecenoyl-CoA [endoplasmic reticulum] + AMP [endoplasmic reticulum] + PPi [endoplasmic reticulum] | several | - | ACSBG2 | -
(reversible) (No5) | 0.0095785 prot_O14975 [extracellular] + pmet_HMR_2956_REV [endoplasmic reticulum] => 9-heptadecenoyl-CoA [endoplasmic reticulum] + AMP [endoplasmic reticulum] + PPi [endoplasmic reticulum] | several | - | SLC27A2 | -
(reversible) (No6) | 0.0095785 prot_P33121 [extracellular] + pmet_HMR_2956_REV [endoplasmic reticulum] => 9-heptadecenoyl-CoA [endoplasmic reticulum] + AMP [endoplasmic reticulum] + PPi [endoplasmic reticulum] | several | - | ACSL1 | -
(reversible) (No7) | 0.0095785 prot_Q9UKU0 [extracellular] + pmet_HMR_2956_REV [endoplasmic reticulum] => 9-heptadecenoyl-CoA [endoplasmic reticulum] + AMP [endoplasmic reticulum] + PPi [endoplasmic reticulum] | several | - | ACSL6 | -
(reversible) (No8) | 0.0095785 prot_Q9ULC5 [extracellular] + pmet_HMR_2956_REV [endoplasmic reticulum] => 9-heptadecenoyl-CoA [endoplasmic reticulum] + AMP [endoplasmic reticulum] + PPi [endoplasmic reticulum] | several | - | ACSL5 | -
(reversible) (No9) | 0.0095785 prot_A0A087WXM9 [extracellular] + pmet_HMR_2956_REV [endoplasmic reticulum] => 9-heptadecenoyl-CoA [endoplasmic reticulum] + AMP [endoplasmic reticulum] + PPi [endoplasmic reticulum] | several | - | MEIKIN | -
(No2) | 0.00023148 prot_Q96GR2 [extracellular] + pmet_HMR_2956 [endoplasmic reticulum] => 9-heptadecylenic acid [endoplasmic reticulum] + ATP [endoplasmic reticulum] + CoA [endoplasmic reticulum] | several | - | ACSBG1 | -
(No3) | 0.00023148 prot_O95573 [extracellular] + pmet_HMR_2956 [endoplasmic reticulum] => 9-heptadecylenic acid [endoplasmic reticulum] + ATP [endoplasmic reticulum] + CoA [endoplasmic reticulum] | several | - | ACSL3 | -
(No4) | 0.00023148 prot_Q5FVE4 [extracellular] + pmet_HMR_2956 [endoplasmic reticulum] => 9-heptadecylenic acid [endoplasmic reticulum] + ATP [endoplasmic reticulum] + CoA [endoplasmic reticulum] | several | - | ACSBG2 | -
(No5) | 0.00023148 prot_O14975 [extracellular] + pmet_HMR_2956 [endoplasmic reticulum] => 9-heptadecylenic acid [endoplasmic reticulum] + ATP [endoplasmic reticulum] + CoA [endoplasmic reticulum] | several | - | SLC27A2 | -
(No6) | 0.00023148 prot_P33121 [extracellular] + pmet_HMR_2956 [endoplasmic reticulum] => 9-heptadecylenic acid [endoplasmic reticulum] + ATP [endoplasmic reticulum] + CoA [endoplasmic reticulum] | several | - | ACSL1 | -
(No7) | 0.00023148 prot_Q9UKU0 [extracellular] + pmet_HMR_2956 [endoplasmic reticulum] => 9-heptadecylenic acid [endoplasmic reticulum] + ATP [endoplasmic reticulum] + CoA [endoplasmic reticulum] | several | - | ACSL6 | -
(No8) | 0.00023148 prot_Q9ULC5 [extracellular] + pmet_HMR_2956 [endoplasmic reticulum] => 9-heptadecylenic acid [endoplasmic reticulum] + ATP [endoplasmic reticulum] + CoA [endoplasmic reticulum] | several | - | ACSL5 | -
(No9) | 0.00023148 prot_A0A087WXM9 [extracellular] + pmet_HMR_2956 [endoplasmic reticulum] => 9-heptadecylenic acid [endoplasmic reticulum] + ATP [endoplasmic reticulum] + CoA [endoplasmic reticulum] | several | - | MEIKIN | -
(arm) | AMP + PPi + stearoyl-CoA => pmet_HMR_2957 | endoplasmic reticulum | - | ACSL4 or ACSBG1 or ACOT2 or ACSL3 or ACSBG2 or SLC27A2 or ACSL1 or ACSL6 or ACOT4 or ACSL5 or MEIKIN | -
(No1) | 0.00023148 prot_O60488 [extracellular] + pmet_HMR_2957 [endoplasmic reticulum] => ATP [endoplasmic reticulum] + CoA [endoplasmic reticulum] + stearate [endoplasmic reticulum] | several | - | ACSL4 | -
(reversible) (arm) | ATP + CoA + stearate => pmet_HMR_2957_REV | endoplasmic reticulum | - | ACSL4 or ACSBG1 or ACOT2 or ACSL3 or ACSBG2 or SLC27A2 or ACSL1 or ACSL6 or ACOT4 or ACSL5 or MEIKIN | -
(reversible) (No1) | 0.0095785 prot_O60488 [extracellular] + pmet_HMR_2957_REV [endoplasmic reticulum] => AMP [endoplasmic reticulum] + PPi [endoplasmic reticulum] + stearoyl-CoA [endoplasmic reticulum] | several | - | ACSL4 | -
(reversible) (No2) | 0.0095785 prot_Q96GR2 [extracellular] + pmet_HMR_2957_REV [endoplasmic reticulum] => AMP [endoplasmic reticulum] + PPi [endoplasmic reticulum] + stearoyl-CoA [endoplasmic reticulum] | several | - | ACSBG1 | -
(reversible) (No3) | 8.4175e-07 prot_P49753 [extracellular] + pmet_HMR_2957_REV [endoplasmic reticulum] => AMP [endoplasmic reticulum] + PPi [endoplasmic reticulum] + stearoyl-CoA [endoplasmic reticulum] | several | - | ACOT2 | -
(reversible) (No4) | 0.0095785 prot_O95573 [extracellular] + pmet_HMR_2957_REV [endoplasmic reticulum] => AMP [endoplasmic reticulum] + PPi [endoplasmic reticulum] + stearoyl-CoA [endoplasmic reticulum] | several | - | ACSL3 | -
(reversible) (No5) | 0.0095785 prot_Q5FVE4 [extracellular] + pmet_HMR_2957_REV [endoplasmic reticulum] => AMP [endoplasmic reticulum] + PPi [endoplasmic reticulum] + stearoyl-CoA [endoplasmic reticulum] | several | - | ACSBG2 | -
(reversible) (No6) | 0.0095785 prot_O14975 [extracellular] + pmet_HMR_2957_REV [endoplasmic reticulum] => AMP [endoplasmic reticulum] + PPi [endoplasmic reticulum] + stearoyl-CoA [endoplasmic reticulum] | several | - | SLC27A2 | -
(reversible) (No7) | 0.0095785 prot_P33121 [extracellular] + pmet_HMR_2957_REV [endoplasmic reticulum] => AMP [endoplasmic reticulum] + PPi [endoplasmic reticulum] + stearoyl-CoA [endoplasmic reticulum] | several | - | ACSL1 | -
(reversible) (No8) | 0.0095785 prot_Q9UKU0 [extracellular] + pmet_HMR_2957_REV [endoplasmic reticulum] => AMP [endoplasmic reticulum] + PPi [endoplasmic reticulum] + stearoyl-CoA [endoplasmic reticulum] | several | - | ACSL6 | -
(reversible) (No9) | 8.4175e-07 prot_Q8N9L9 [extracellular] + pmet_HMR_2957_REV [endoplasmic reticulum] => AMP [endoplasmic reticulum] + PPi [endoplasmic reticulum] + stearoyl-CoA [endoplasmic reticulum] | several | - | ACOT4 | -
(reversible) (No10) | 0.0095785 prot_Q9ULC5 [extracellular] + pmet_HMR_2957_REV [endoplasmic reticulum] => AMP [endoplasmic reticulum] + PPi [endoplasmic reticulum] + stearoyl-CoA [endoplasmic reticulum] | several | - | ACSL5 | -
(reversible) (No11) | 0.0095785 prot_A0A087WXM9 [extracellular] + pmet_HMR_2957_REV [endoplasmic reticulum] => AMP [endoplasmic reticulum] + PPi [endoplasmic reticulum] + stearoyl-CoA [endoplasmic reticulum] | several | - | MEIKIN | -
(No2) | 0.00023148 prot_Q96GR2 [extracellular] + pmet_HMR_2957 [endoplasmic reticulum] => ATP [endoplasmic reticulum] + CoA [endoplasmic reticulum] + stearate [endoplasmic reticulum] | several | - | ACSBG1 | -
(No3) | 0.01462 prot_P49753 [extracellular] + pmet_HMR_2957 [endoplasmic reticulum] => ATP [endoplasmic reticulum] + CoA [endoplasmic reticulum] + stearate [endoplasmic reticulum] | several | - | ACOT2 | -
(No4) | 0.00023148 prot_O95573 [extracellular] + pmet_HMR_2957 [endoplasmic reticulum] => ATP [endoplasmic reticulum] + CoA [endoplasmic reticulum] + stearate [endoplasmic reticulum] | several | - | ACSL3 | -
(No5) | 0.00023148 prot_Q5FVE4 [extracellular] + pmet_HMR_2957 [endoplasmic reticulum] => ATP [endoplasmic reticulum] + CoA [endoplasmic reticulum] + stearate [endoplasmic reticulum] | several | - | ACSBG2 | -
(No6) | 0.00023148 prot_O14975 [extracellular] + pmet_HMR_2957 [endoplasmic reticulum] => ATP [endoplasmic reticulum] + CoA [endoplasmic reticulum] + stearate [endoplasmic reticulum] | several | - | SLC27A2 | -
(No7) | 0.00023148 prot_P33121 [extracellular] + pmet_HMR_2957 [endoplasmic reticulum] => ATP [endoplasmic reticulum] + CoA [endoplasmic reticulum] + stearate [endoplasmic reticulum] | several | - | ACSL1 | -
(No8) | 0.00023148 prot_Q9UKU0 [extracellular] + pmet_HMR_2957 [endoplasmic reticulum] => ATP [endoplasmic reticulum] + CoA [endoplasmic reticulum] + stearate [endoplasmic reticulum] | several | - | ACSL6 | -
(No9) | 0.01462 prot_Q8N9L9 [extracellular] + pmet_HMR_2957 [endoplasmic reticulum] => ATP [endoplasmic reticulum] + CoA [endoplasmic reticulum] + stearate [endoplasmic reticulum] | several | - | ACOT4 | -
(No10) | 0.00023148 prot_Q9ULC5 [extracellular] + pmet_HMR_2957 [endoplasmic reticulum] => ATP [endoplasmic reticulum] + CoA [endoplasmic reticulum] + stearate [endoplasmic reticulum] | several | - | ACSL5 | -
(No11) | 0.01462 prot_A0A087WXM9 [extracellular] + pmet_HMR_2957 [endoplasmic reticulum] => ATP [endoplasmic reticulum] + CoA [endoplasmic reticulum] + stearate [endoplasmic reticulum] | several | - | MEIKIN | -
(arm) | (9E)-octadecenoyl-CoA + AMP + PPi => pmet_HMR_2961 | endoplasmic reticulum | - | ACSL4 or ACSBG1 or ACSL3 or ACSBG2 or SLC27A2 or ACSL1 or ACSL6 or ACSL5 or MEIKIN | -
(No1) | 0.00023148 prot_O60488 [extracellular] + pmet_HMR_2961 [endoplasmic reticulum] => ATP [endoplasmic reticulum] + CoA [endoplasmic reticulum] + elaidate [endoplasmic reticulum] | several | - | ACSL4 | -
(reversible) (arm) | ATP + CoA + elaidate => pmet_HMR_2961_REV | endoplasmic reticulum | - | ACSL4 or ACSBG1 or ACSL3 or ACSBG2 or SLC27A2 or ACSL1 or ACSL6 or ACSL5 or MEIKIN | -
(reversible) (No1) | 0.0095785 prot_O60488 [extracellular] + pmet_HMR_2961_REV [endoplasmic reticulum] => (9E)-octadecenoyl-CoA [endoplasmic reticulum] + AMP [endoplasmic reticulum] + PPi [endoplasmic reticulum] | several | - | ACSL4 | -
(reversible) (No2) | 0.0095785 prot_Q96GR2 [extracellular] + pmet_HMR_2961_REV [endoplasmic reticulum] => (9E)-octadecenoyl-CoA [endoplasmic reticulum] + AMP [endoplasmic reticulum] + PPi [endoplasmic reticulum] | several | - | ACSBG1 | -
(reversible) (No3) | 0.0095785 prot_O95573 [extracellular] + pmet_HMR_2961_REV [endoplasmic reticulum] => (9E)-octadecenoyl-CoA [endoplasmic reticulum] + AMP [endoplasmic reticulum] + PPi [endoplasmic reticulum] | several | - | ACSL3 | -
(reversible) (No4) | 0.0095785 prot_Q5FVE4 [extracellular] + pmet_HMR_2961_REV [endoplasmic reticulum] => (9E)-octadecenoyl-CoA [endoplasmic reticulum] + AMP [endoplasmic reticulum] + PPi [endoplasmic reticulum] | several | - | ACSBG2 | -
(reversible) (No5) | 0.0095785 prot_O14975 [extracellular] + pmet_HMR_2961_REV [endoplasmic reticulum] => (9E)-octadecenoyl-CoA [endoplasmic reticulum] + AMP [endoplasmic reticulum] + PPi [endoplasmic reticulum] | several | - | SLC27A2 | -
(reversible) (No6) | 0.0095785 prot_P33121 [extracellular] + pmet_HMR_2961_REV [endoplasmic reticulum] => (9E)-octadecenoyl-CoA [endoplasmic reticulum] + AMP [endoplasmic reticulum] + PPi [endoplasmic reticulum] | several | - | ACSL1 | -
(reversible) (No7) | 0.0095785 prot_Q9UKU0 [extracellular] + pmet_HMR_2961_REV [endoplasmic reticulum] => (9E)-octadecenoyl-CoA [endoplasmic reticulum] + AMP [endoplasmic reticulum] + PPi [endoplasmic reticulum] | several | - | ACSL6 | -
(reversible) (No8) | 0.0095785 prot_Q9ULC5 [extracellular] + pmet_HMR_2961_REV [endoplasmic reticulum] => (9E)-octadecenoyl-CoA [endoplasmic reticulum] + AMP [endoplasmic reticulum] + PPi [endoplasmic reticulum] | several | - | ACSL5 | -
(reversible) (No9) | 0.0095785 prot_A0A087WXM9 [extracellular] + pmet_HMR_2961_REV [endoplasmic reticulum] => (9E)-octadecenoyl-CoA [endoplasmic reticulum] + AMP [endoplasmic reticulum] + PPi [endoplasmic reticulum] | several | - | MEIKIN | -
(No2) | 0.00023148 prot_Q96GR2 [extracellular] + pmet_HMR_2961 [endoplasmic reticulum] => ATP [endoplasmic reticulum] + CoA [endoplasmic reticulum] + elaidate [endoplasmic reticulum] | several | - | ACSBG1 | -
(No3) | 0.00023148 prot_O95573 [extracellular] + pmet_HMR_2961 [endoplasmic reticulum] => ATP [endoplasmic reticulum] + CoA [endoplasmic reticulum] + elaidate [endoplasmic reticulum] | several | - | ACSL3 | -
(No4) | 0.00023148 prot_Q5FVE4 [extracellular] + pmet_HMR_2961 [endoplasmic reticulum] => ATP [endoplasmic reticulum] + CoA [endoplasmic reticulum] + elaidate [endoplasmic reticulum] | several | - | ACSBG2 | -
(No5) | 0.00023148 prot_O14975 [extracellular] + pmet_HMR_2961 [endoplasmic reticulum] => ATP [endoplasmic reticulum] + CoA [endoplasmic reticulum] + elaidate [endoplasmic reticulum] | several | - | SLC27A2 | -
(No6) | 0.00023148 prot_P33121 [extracellular] + pmet_HMR_2961 [endoplasmic reticulum] => ATP [endoplasmic reticulum] + CoA [endoplasmic reticulum] + elaidate [endoplasmic reticulum] | several | - | ACSL1 | -
(No7) | 0.00023148 prot_Q9UKU0 [extracellular] + pmet_HMR_2961 [endoplasmic reticulum] => ATP [endoplasmic reticulum] + CoA [endoplasmic reticulum] + elaidate [endoplasmic reticulum] | several | - | ACSL6 | -
(No8) | 0.00023148 prot_Q9ULC5 [extracellular] + pmet_HMR_2961 [endoplasmic reticulum] => ATP [endoplasmic reticulum] + CoA [endoplasmic reticulum] + elaidate [endoplasmic reticulum] | several | - | ACSL5 | -
(No9) | 0.00023148 prot_A0A087WXM9 [extracellular] + pmet_HMR_2961 [endoplasmic reticulum] => ATP [endoplasmic reticulum] + CoA [endoplasmic reticulum] + elaidate [endoplasmic reticulum] | several | - | MEIKIN | -
(arm) | (13Z)-octadecenoic acid + ATP + CoA => pmet_HMR_2962 | endoplasmic reticulum | - | ACSL4 or ACSBG1 or ACSL3 or ACSBG2 or SLC27A2 or ACSL1 or ACSL6 or ACSL5 or MEIKIN | -
(No1) | 0.0095785 prot_O60488 [extracellular] + pmet_HMR_2962 [endoplasmic reticulum] => (13Z)-octadecenoyl-CoA [endoplasmic reticulum] + AMP [endoplasmic reticulum] + PPi [endoplasmic reticulum] | several | - | ACSL4 | -
(reversible) (arm) | (13Z)-octadecenoyl-CoA + AMP + PPi => pmet_HMR_2962_REV | endoplasmic reticulum | - | ACSL4 or ACSBG1 or ACSL3 or ACSBG2 or SLC27A2 or ACSL1 or ACSL6 or ACSL5 or MEIKIN | -
(reversible) (No1) | 0.00023148 prot_O60488 [extracellular] + pmet_HMR_2962_REV [endoplasmic reticulum] => (13Z)-octadecenoic acid [endoplasmic reticulum] + ATP [endoplasmic reticulum] + CoA [endoplasmic reticulum] | several | - | ACSL4 | -
(reversible) (No2) | 0.00023148 prot_Q96GR2 [extracellular] + pmet_HMR_2962_REV [endoplasmic reticulum] => (13Z)-octadecenoic acid [endoplasmic reticulum] + ATP [endoplasmic reticulum] + CoA [endoplasmic reticulum] | several | - | ACSBG1 | -
(reversible) (No3) | 0.00023148 prot_O95573 [extracellular] + pmet_HMR_2962_REV [endoplasmic reticulum] => (13Z)-octadecenoic acid [endoplasmic reticulum] + ATP [endoplasmic reticulum] + CoA [endoplasmic reticulum] | several | - | ACSL3 | -

Subsystem: Fatty acid activation (endoplasmic reticular)